# Biosynthesis of secondary metabolites - Edwardsiella sp. LADL05-105 (part 1 of 3)
KEGG pathway edl01110
Organism: Edwardsiella sp. LADL05-105 (Prokaryotes > Bacteria > Enterobacteria > Edwardsiella)
The steps and any description are KEGG's general ones. This genome's genes are matched to them by orthology.
Class: Pathway map

## Heme biosynthesis, plants and bacteria, glutamate => heme (module M00121, complete in this genome)
1. L-Glutamate <=> L-Glutamyl-tRNA(Glu). tRNA(Glu) + L-Glutamate + ATP <=> L-Glutamyl-tRNA(Glu) + Diphosphate + AMP (R05578, EC 6.1.1.17). Catalysed by glutamyl-tRNA synthetase: gltX (AAZ33_05940).
2. L-Glutamyl-tRNA(Glu) <=> (S)-4-Amino-5-oxopentanoate. L-Glutamyl-tRNA(Glu) + NADPH + H+ <=> (S)-4-Amino-5-oxopentanoate + tRNA(Glu) + NADP+ (R04109, EC 1.2.1.70). Catalysed by glutamyl-tRNA reductase: hemA (AAZ33_07275).
3. (S)-4-Amino-5-oxopentanoate <=> 5-Aminolevulinate. 5-Aminolevulinate <=> (S)-4-Amino-5-oxopentanoate (R02272, EC 5.4.3.8). Catalysed by glutamate-1-semialdehyde 2,1-aminomutase: hemL (AAZ33_14665).
4. 5-Aminolevulinate <=> Porphobilinogen. 2 5-Aminolevulinate <=> Porphobilinogen + 2 H2O (R00036, EC 4.2.1.24). Catalysed by porphobilinogen synthase: hemB (AAZ33_00650).
5. Porphobilinogen <=> Hydroxymethylbilane. 4 Porphobilinogen + H2O <=> Hydroxymethylbilane + 4 Ammonia (R00084, EC 2.5.1.61). Catalysed by hydroxymethylbilane synthase: hemC (AAZ33_00470).
6. Hydroxymethylbilane <=> Uroporphyrinogen III. Hydroxymethylbilane <=> Uroporphyrinogen III + H2O (R03165, EC 4.2.1.75). Catalysed by uroporphyrinogen-III synthase: hemD (AAZ33_00465).
7. Uroporphyrinogen III <=> Coproporphyrinogen III. Uroporphyrinogen III <=> Coproporphyrinogen III + 4 CO2 (R03197, EC 4.1.1.37). Catalysed by uroporphyrinogen decarboxylase: hemE (AAZ33_00805).
8. Coproporphyrinogen III <=> Protoporphyrinogen IX. Coproporphyrinogen III + Oxygen <=> Protoporphyrinogen IX + 2 CO2 + 2 H2O (R03220, EC 1.3.3.3). Catalysed by coproporphyrinogen III oxidase: hemF (AAZ33_05845). Alternatively: Coproporphyrinogen III + 2 S-Adenosyl-L-methionine <=> Protoporphyrinogen IX + 2 CO2 + 2 L-Methionine + 2 5'-Deoxyadenosine (R06895, EC 1.3.98.3). Catalysed by oxygen-independent coproporphyrinogen III oxidase: hemN (AAZ33_18135).
9. Protoporphyrinogen IX <=> Protoporphyrin. Protoporphyrinogen IX + 3 Quinone <=> Protoporphyrin + 3 Hydroquinone (R09489, EC 1.3.5.3). Catalysed by menaquinone-dependent protoporphyrinogen oxidase: hemG (AAZ33_00690).
10. Protoporphyrin <=> Heme. Protoporphyrin + Fe2+ <=> Heme + 2 H+ (R00310, EC 4.98.1.1). Catalysed by protoporphyrin/coproporphyrin ferrochelatase: hemH (AAZ33_05380).

## Valine/isoleucine biosynthesis, pyruvate => valine / 2-oxobutanoate => isoleucine (module M00019, complete in this genome)
1. Pyruvate <=> (S)-2-Acetolactate. (S)-2-Acetolactate + CO2 <=> 2 Pyruvate (R00226, EC 2.2.1.6). Catalysed by acetolactate synthase I/II/III large subunit: ilvG (AAZ33_00310), ilvI (AAZ33_02960); acetolactate synthase I/III small subunit: ilvN (AAZ33_02965); acetolactate synthase II small subunit: ilvM (AAZ33_00315).
2. (S)-2-Acetolactate <=> 3-Hydroxy-3-methyl-2-oxobutanoic acid (R05071, EC 1.1.1.86). Catalysed by ketol-acid reductoisomerase: ilvC (AAZ33_00340).
3. 3-Hydroxy-3-methyl-2-oxobutanoic acid <=> (R)-2,3-Dihydroxy-3-methylbutanoate. (R)-2,3-Dihydroxy-3-methylbutanoate + NADP+ <=> 3-Hydroxy-3-methyl-2-oxobutanoic acid + NADPH + H+ (R04440, EC 1.1.1.86). Catalysed by ketol-acid reductoisomerase: ilvC.
Alternative to steps 2-3: (S)-2-Acetolactate => (R)-2,3-Dihydroxy-3-methylbutanoate. (R)-2,3-Dihydroxy-3-methylbutanoate + NADP+ <=> (S)-2-Acetolactate + NADPH + H+ (R04439, EC 1.1.1.86). Catalysed by ketol-acid reductoisomerase: ilvC.
4. (R)-2,3-Dihydroxy-3-methylbutanoate <=> 3-Methyl-2-oxobutanoic acid. (R)-2,3-Dihydroxy-3-methylbutanoate <=> 3-Methyl-2-oxobutanoic acid + H2O (R04441, EC 4.2.1.9). Catalysed by dihydroxy-acid dehydratase: ilvD (AAZ33_00325).
5. 3-Methyl-2-oxobutanoic acid <=> L-Valine. L-Valine + 2-Oxoglutarate <=> 3-Methyl-2-oxobutanoic acid + L-Glutamate (R01214, EC 2.6.1.42). Catalysed by branched-chain amino acid aminotransferase: AAZ33_00320.
6. New starting compound: 2-Oxobutanoate <=> (S)-2-Aceto-2-hydroxybutanoate. Pyruvate + 2-Oxobutanoate <=> (S)-2-Aceto-2-hydroxybutanoate + CO2 (R08648, EC 2.2.1.6). Catalysed by acetolactate synthase I/II/III large subunit: ilvG, ilvI; acetolactate synthase I/III small subunit: ilvN; acetolactate synthase II small subunit: ilvM.
7. (S)-2-Aceto-2-hydroxybutanoate <=> (R)-3-Hydroxy-3-methyl-2-oxopentanoate (R05069, EC 1.1.1.86). Catalysed by ketol-acid reductoisomerase: ilvC.
8. (R)-3-Hydroxy-3-methyl-2-oxopentanoate <=> (R)-2,3-Dihydroxy-3-methylpentanoate. (R)-2,3-Dihydroxy-3-methylpentanoate + NADP+ <=> (R)-3-Hydroxy-3-methyl-2-oxopentanoate + NADPH + H+ (R05068, EC 1.1.1.86). Catalysed by ketol-acid reductoisomerase: ilvC.
9. (R)-2,3-Dihydroxy-3-methylpentanoate <=> (S)-3-Methyl-2-oxopentanoic acid. (R)-2,3-Dihydroxy-3-methylpentanoate <=> (S)-3-Methyl-2-oxopentanoic acid + H2O (R05070, EC 4.2.1.9). Catalysed by dihydroxy-acid dehydratase: ilvD.
10. (S)-3-Methyl-2-oxopentanoic acid <=> L-Isoleucine. L-Isoleucine + 2-Oxoglutarate <=> (S)-3-Methyl-2-oxopentanoic acid + L-Glutamate (R02199, EC 2.6.1.42). Catalysed by branched-chain amino acid aminotransferase: AAZ33_00320.

## Histidine biosynthesis, PRPP => histidine (module M00026, complete in this genome)
1. 5-Phospho-alpha-D-ribose 1-diphosphate <=> 1-(5-Phospho-D-ribosyl)-ATP. 1-(5-Phospho-D-ribosyl)-ATP + Diphosphate <=> ATP + 5-Phospho-alpha-D-ribose 1-diphosphate (R01071, EC 2.4.2.17). Catalysed by ATP phosphoribosyltransferase: hisG (AAZ33_11920).
2. 1-(5-Phospho-D-ribosyl)-ATP <=> Phosphoribosyl-AMP. 1-(5-Phospho-D-ribosyl)-ATP + H2O <=> Phosphoribosyl-AMP + Diphosphate (R04035, EC 3.6.1.31). Catalysed by phosphoribosyl-AMP cyclohydrolase / phosphoribosyl-ATP pyrophosphohydrolase: hisIE (AAZ33_11955).
3. Phosphoribosyl-AMP <=> 5-(5-Phospho-D-ribosylaminoformimino)-1-(5-phosphoribosyl)-imidazole-4-carboxamide. Phosphoribosyl-AMP + H2O <=> 5-(5-Phospho-D-ribosylaminoformimino)-1-(5-phosphoribosyl)-imidazole-4-carboxamide (R04037, EC 3.5.4.19). Catalysed by phosphoribosyl-AMP cyclohydrolase / phosphoribosyl-ATP pyrophosphohydrolase: hisIE.
4. 5-(5-Phospho-D-ribosylaminoformimino)-1-(5-phosphoribosyl)-imidazole-4-carboxamide <=> N-(5'-Phospho-D-1'-ribulosylformimino)-5-amino-1-(5''-phospho-D-ribosyl)-4-imidazolecarboxamide (R04640, EC 5.3.1.16). Catalysed by phosphoribosylformimino-5-aminoimidazole carboxamide ribotide isomerase: hisA (AAZ33_11945).
5. N-(5'-Phospho-D-1'-ribulosylformimino)-5-amino-1-(5''-phospho-D-ribosyl)-4-imidazolecarboxamide <=> D-erythro-1-(Imidazol-4-yl)glycerol 3-phosphate. N-(5'-Phospho-D-1'-ribulosylformimino)-5-amino-1-(5''-phospho-D-ribosyl)-4-imidazolecarboxamide + L-Glutamine <=> D-erythro-1-(Imidazol-4-yl)glycerol 3-phosphate + 1-(5'-Phosphoribosyl)-5-amino-4-imidazolecarboxamide + L-Glutamate (R04558, EC 4.3.2.10). Catalysed by imidazole glycerol-phosphate synthase subunit HisF: hisF (AAZ33_11950); imidazole glycerol-phosphate synthase subunit HisH: hisH (AAZ33_11940).
6. D-erythro-1-(Imidazol-4-yl)glycerol 3-phosphate <=> 3-(Imidazol-4-yl)-2-oxopropyl phosphate. D-erythro-1-(Imidazol-4-yl)glycerol 3-phosphate <=> 3-(Imidazol-4-yl)-2-oxopropyl phosphate + H2O (R03457, EC 4.2.1.19). Catalysed by imidazoleglycerol-phosphate dehydratase / histidinol-phosphatase: hisB (AAZ33_11935).
7. 3-(Imidazol-4-yl)-2-oxopropyl phosphate <=> L-Histidinol phosphate. L-Histidinol phosphate + 2-Oxoglutarate <=> 3-(Imidazol-4-yl)-2-oxopropyl phosphate + L-Glutamate (R03243, EC 2.6.1.9). Catalysed by histidinol-phosphate aminotransferase: AAZ33_02065, hisC (AAZ33_11930).
8. L-Histidinol phosphate <=> L-Histidinol. L-Histidinol phosphate + H2O <=> L-Histidinol + Orthophosphate (R03013, EC 3.1.3.15). Catalysed by imidazoleglycerol-phosphate dehydratase / histidinol-phosphatase: hisB.
9. L-Histidinol <=> L-Histidinal. L-Histidinol + NAD+ <=> L-Histidinal + NADH + H+ (R03012, EC 1.1.1.23). Catalysed by histidinol dehydrogenase: hisD (AAZ33_11925).
10. L-Histidinal <=> L-Histidine. L-Histidinal + H2O + NAD+ <=> L-Histidine + NADH + H+ (R01163, EC 1.1.1.23). Catalysed by histidinol dehydrogenase: hisD.

## Riboflavin biosynthesis, plants and bacteria, GTP => riboflavin/FMN/FAD (module M00125, complete in this genome)
1. GTP <=> 2,5-Diamino-6-(5-phospho-D-ribosylamino)pyrimidin-4(3H)-one. GTP + 4 H2O <=> Formate + 2,5-Diamino-6-(5-phospho-D-ribosylamino)pyrimidin-4(3H)-one + 2 Orthophosphate (R00425, EC 3.5.4.25). Catalysed by GTP cyclohydrolase II: ribA (AAZ33_11070).
2. 2,5-Diamino-6-(5-phospho-D-ribosylamino)pyrimidin-4(3H)-one <=> 5-Amino-6-(5'-phosphoribosylamino)uracil. 2,5-Diamino-6-(5-phospho-D-ribosylamino)pyrimidin-4(3H)-one + H2O <=> 5-Amino-6-(5'-phosphoribosylamino)uracil + Ammonia (R03459, EC 3.5.4.26). Catalysed by diaminohydroxyphosphoribosylaminopyrimidine deaminase / 5-amino-6-(5-phosphoribosylamino)uracil reductase: ribD (AAZ33_05085).
3. 5-Amino-6-(5'-phosphoribosylamino)uracil <=> 5-Amino-6-(5'-phospho-D-ribitylamino)uracil. 5-Amino-6-(5'-phospho-D-ribitylamino)uracil + NADP+ <=> 5-Amino-6-(5'-phosphoribosylamino)uracil + NADPH + H+ (R03458, EC 1.1.1.193). Catalysed by diaminohydroxyphosphoribosylaminopyrimidine deaminase / 5-amino-6-(5-phosphoribosylamino)uracil reductase: ribD.
4. 5-Amino-6-(5'-phospho-D-ribitylamino)uracil <=> 5-Amino-6-(1-D-ribitylamino)uracil. 5-Amino-6-(5'-phospho-D-ribitylamino)uracil + H2O <=> 5-Amino-6-(1-D-ribitylamino)uracil + Orthophosphate (R07280, EC 3.1.3.104). Catalysed by FMN hydrolase / 5-amino-6-(5-phospho-D-ribitylamino)uracil phosphatase: yigB (AAZ33_00505).
5. New starting compound: D-Ribulose 5-phosphate <=> L-3,4-Dihydroxybutan-2-one 4-phosphate. D-Ribulose 5-phosphate <=> L-3,4-Dihydroxybutan-2-one 4-phosphate + Formate (R07281, EC 4.1.99.12). Catalysed by 3,4-dihydroxy 2-butanone 4-phosphate synthase: ribB (AAZ33_02195).
6. 5-Amino-6-(1-D-ribitylamino)uracil + L-3,4-Dihydroxybutan-2-one 4-phosphate <=> 6,7-Dimethyl-8-(D-ribityl)lumazine. 5-Amino-6-(1-D-ribitylamino)uracil + L-3,4-Dihydroxybutan-2-one 4-phosphate <=> 6,7-Dimethyl-8-(D-ribityl)lumazine + 2 H2O + Orthophosphate (R04457, EC 2.5.1.78). Catalysed by 6,7-dimethyl-8-ribityllumazine synthase: ribE (AAZ33_05090).
7. 6,7-Dimethyl-8-(D-ribityl)lumazine <=> Riboflavin. 2 6,7-Dimethyl-8-(D-ribityl)lumazine <=> Riboflavin + 5-Amino-6-(1-D-ribitylamino)uracil (R00066, EC 2.5.1.9). Catalysed by riboflavin synthase: AAZ33_08100.
8. Riboflavin <=> FMN. ATP + Riboflavin <=> ADP + FMN (R00549, EC 2.7.1.26). Catalysed by riboflavin kinase / FMN adenylyltransferase: ribF (AAZ33_02755).
9. FMN <=> FAD. ATP + FMN <=> Diphosphate + FAD (R00161, EC 2.7.7.2). Catalysed by riboflavin kinase / FMN adenylyltransferase: ribF.

## Ubiquinone biosynthesis, prokaryotes, chorismate (+ polyprenyl-PP) => ubiquinol (module M00117, complete in this genome)
1. Chorismate <=> 4-Hydroxybenzoate. 4-Hydroxybenzoate + Pyruvate <=> Chorismate (R01302, EC 4.1.3.40). Catalysed by chorismate lyase: ubiC (AAZ33_00995).
2. 4-Hydroxybenzoate + all-trans-Polyprenyl diphosphate <=> 4-Hydroxy-3-polyprenylbenzoate. all-trans-Polyprenyl diphosphate + 4-Hydroxybenzoate <=> 4-Hydroxy-3-polyprenylbenzoate + Diphosphate (R05000, EC 2.5.1.39). Catalysed by 4-hydroxybenzoate polyprenyltransferase: ubiA (AAZ33_01000).
3. 4-Hydroxy-3-polyprenylbenzoate <=> 2-Polyprenylphenol. 2-Polyprenylphenol + CO2 <=> 4-Hydroxy-3-polyprenylbenzoate (R04985, EC 4.1.1.98). Catalysed by 4-hydroxy-3-polyprenylbenzoate decarboxylase: ubiD (AAZ33_00665); flavin prenyltransferase: AAZ33_12560.
4. 2-Polyprenylphenol <=> 2-Polyprenyl-6-hydroxyphenol. 2-Polyprenylphenol + NADPH + H+ + Oxygen <=> 2-Polyprenyl-6-hydroxyphenol + NADP+ + H2O (R08768, EC 1.14.13.240). Catalysed by 2-polyprenylphenol 6-hydroxylase: ubiI (AAZ33_15630).
5. 2-Polyprenyl-6-hydroxyphenol <=> 2-Polyprenyl-6-methoxyphenol. 2-Polyprenyl-6-hydroxyphenol + S-Adenosyl-L-methionine <=> 2-Polyprenyl-6-methoxyphenol + S-Adenosyl-L-homocysteine (R08769, EC 2.1.1.222). Catalysed by 2-polyprenyl-6-hydroxyphenyl methylase / 3-demethylubiquinone-9 3-methyltransferase: ubiG (AAZ33_12210).
6. 2-Polyprenyl-6-methoxyphenol <=> 2-Methoxy-6-all-trans-polyprenyl-1,4-benzoquinol. 2-Polyprenyl-6-methoxyphenol + Oxygen <=> 2-Methoxy-6-all-trans-polyprenyl-1,4-benzoquinol + H2O (R12658, EC 1.14.13.-). Catalysed by 2-octaprenyl-6-methoxyphenol hydroxylase: ubiH (AAZ33_15635).
7. 2-Methoxy-6-all-trans-polyprenyl-1,4-benzoquinol <=> 5-Methoxy-2-methyl-3-(all-trans-polyprenyl)benzene-1,4-diol. S-Adenosyl-L-methionine + 2-Methoxy-6-all-trans-polyprenyl-1,4-benzoquinol <=> S-Adenosyl-L-homocysteine + 5-Methoxy-2-methyl-3-(all-trans-polyprenyl)benzene-1,4-diol (R09737, EC 2.1.1.201). Catalysed by demethylmenaquinone methyltransferase / 2-methoxy-6-polyprenyl-1,4-benzoquinol methylase: ubiE (AAZ33_00615).
8. 5-Methoxy-2-methyl-3-(all-trans-polyprenyl)benzene-1,4-diol <=> 3-Demethylubiquinol. 5-Methoxy-2-methyl-3-(all-trans-polyprenyl)benzene-1,4-diol + Reduced acceptor + Oxygen <=> 3-Demethylubiquinol + Acceptor + H2O (R12067, EC 1.14.99.60). Catalysed by 3-demethoxyubiquinol 3-hydroxylase: ubiF (AAZ33_13895).
9. 3-Demethylubiquinol <=> Ubiquinol. S-Adenosyl-L-methionine + 3-Demethylubiquinol <=> S-Adenosyl-L-homocysteine + Ubiquinol (R12657, EC 2.1.1.64). Catalysed by 2-polyprenyl-6-hydroxyphenyl methylase / 3-demethylubiquinone-9 3-methyltransferase: ubiG.

## C5 isoprenoid biosynthesis, non-mevalonate pathway (module M00096, complete in this genome)
1. D-Glyceraldehyde 3-phosphate + Pyruvate <=> 1-Deoxy-D-xylulose 5-phosphate. Pyruvate + D-Glyceraldehyde 3-phosphate <=> 1-Deoxy-D-xylulose 5-phosphate + CO2 (R05636, EC 2.2.1.7). Catalysed by 1-deoxy-D-xylulose-5-phosphate synthase: dxs (AAZ33_05110).
2. 1-Deoxy-D-xylulose 5-phosphate <=> 2-C-Methyl-D-erythritol 4-phosphate. 2-C-Methyl-D-erythritol 4-phosphate + NADP+ <=> 1-Deoxy-D-xylulose 5-phosphate + NADPH + H+ (R05688, EC 1.1.1.267). Catalysed by 1-deoxy-D-xylulose-5-phosphate reductoisomerase: ispC (AAZ33_03505).
3. 2-C-Methyl-D-erythritol 4-phosphate <=> 4-(Cytidine 5'-diphospho)-2-C-methyl-D-erythritol. 2-C-Methyl-D-erythritol 4-phosphate + CTP <=> 4-(Cytidine 5'-diphospho)-2-C-methyl-D-erythritol + Diphosphate (R05633, EC 2.7.7.60). Catalysed by 2-C-methyl-D-erythritol 4-phosphate cytidylyltransferase: ispD (AAZ33_15330).
4. 4-(Cytidine 5'-diphospho)-2-C-methyl-D-erythritol <=> 2-Phospho-4-(cytidine 5'-diphospho)-2-C-methyl-D-erythritol. 4-(Cytidine 5'-diphospho)-2-C-methyl-D-erythritol + ATP <=> 2-Phospho-4-(cytidine 5'-diphospho)-2-C-methyl-D-erythritol + ADP (R05634, EC 2.7.1.148). Catalysed by 4-diphosphocytidyl-2-C-methyl-D-erythritol kinase: ispE (AAZ33_07265).
5. 2-Phospho-4-(cytidine 5'-diphospho)-2-C-methyl-D-erythritol <=> 2-C-Methyl-D-erythritol 2,4-cyclodiphosphate. 2-Phospho-4-(cytidine 5'-diphospho)-2-C-methyl-D-erythritol <=> 2-C-Methyl-D-erythritol 2,4-cyclodiphosphate + CMP (R05637, EC 4.6.1.12). Catalysed by 2-C-methyl-D-erythritol 2,4-cyclodiphosphate synthase: ispF (AAZ33_15325).
6. 2-C-Methyl-D-erythritol 2,4-cyclodiphosphate <=> 1-Hydroxy-2-methyl-2-butenyl 4-diphosphate. 2-C-Methyl-D-erythritol 2,4-cyclodiphosphate + 2 Reduced ferredoxin <=> 1-Hydroxy-2-methyl-2-butenyl 4-diphosphate + H2O + 2 Oxidized ferredoxin (R08689, EC 1.17.7.1). Catalysed by (E)-4-hydroxy-3-methylbut-2-enyl-diphosphate synthase: ispG (AAZ33_14905). Alternatively: 1-Hydroxy-2-methyl-2-butenyl 4-diphosphate + H2O + Oxidized flavodoxin <=> 2-C-Methyl-D-erythritol 2,4-cyclodiphosphate + Reduced flavodoxin (R10859, EC 1.17.7.3). Catalysed by (E)-4-hydroxy-3-methylbut-2-enyl-diphosphate synthase: ispG.
7. 1-Hydroxy-2-methyl-2-butenyl 4-diphosphate <=> Isopentenyl diphosphate. 1-Hydroxy-2-methyl-2-butenyl 4-diphosphate + 2 Reduced ferredoxin + 2 H+ <=> Isopentenyl diphosphate + 2 Oxidized ferredoxin + H2O (R05884, EC 1.17.7.4). Catalysed by 4-hydroxy-3-methylbut-2-en-1-yl diphosphate reductase: ispH (AAZ33_02775).
8. Isopentenyl diphosphate <=> Dimethylallyl diphosphate (R01123, EC 5.3.3.2). Catalysed by isopentenyl-diphosphate Delta-isomerase: idi (AAZ33_17715).

## Siroheme biosynthesis, glutamyl-tRNA => siroheme (module M00846, complete in this genome)
1. L-Glutamyl-tRNA(Glu) <=> (S)-4-Amino-5-oxopentanoate. Reaction R04109 (hemA), as in step 2 of module M00121.
2. (S)-4-Amino-5-oxopentanoate <=> 5-Aminolevulinate. Reaction R02272 (hemL), as in step 3 of module M00121.
3. 5-Aminolevulinate <=> Porphobilinogen. Reaction R00036 (hemB), as in step 4 of module M00121.
4. Porphobilinogen <=> Hydroxymethylbilane. Reaction R00084 (hemC), as in step 5 of module M00121.
5. Hydroxymethylbilane <=> Uroporphyrinogen III. Reaction R03165 (hemD), as in step 6 of module M00121.
6. Uroporphyrinogen III <=> Precorrin 2. 2 S-Adenosyl-L-methionine + Uroporphyrinogen III <=> 2 S-Adenosyl-L-homocysteine + Precorrin 2 (R03194, EC 2.1.1.107). Catalysed by uroporphyrin-III C-methyltransferase / precorrin-2 dehydrogenase / sirohydrochlorin ferrochelatase: cysG (AAZ33_17000); uroporphyrin-III C-methyltransferase: hemX (AAZ33_00460).
7. Precorrin 2 <=> Sirohydrochlorin. Precorrin 2 + NAD+ <=> Sirohydrochlorin + NADH + H+ (R03947, EC 1.3.1.76). Catalysed by uroporphyrin-III C-methyltransferase / precorrin-2 dehydrogenase / sirohydrochlorin ferrochelatase: cysG.
8. Sirohydrochlorin <=> Siroheme. Siroheme + 2 H+ <=> Fe2+ + Sirohydrochlorin (R02864, EC 4.99.1.4). Catalysed by uroporphyrin-III C-methyltransferase / precorrin-2 dehydrogenase / sirohydrochlorin ferrochelatase: cysG.

## Shikimate pathway, phosphoenolpyruvate + erythrose-4P => chorismate (module M00022, complete in this genome)
1. Phosphoenolpyruvate + D-Erythrose 4-phosphate <=> 2-Dehydro-3-deoxy-D-arabino-heptonate 7-phosphate. Phosphoenolpyruvate + D-Erythrose 4-phosphate + H2O <=> 2-Dehydro-3-deoxy-D-arabino-heptonate 7-phosphate + Orthophosphate (R01826, EC 2.5.1.54). Catalysed by 3-deoxy-7-phosphoheptulonate synthase: AAZ33_09170, aroG (AAZ33_13565), AAZ33_15105.
2. 2-Dehydro-3-deoxy-D-arabino-heptonate 7-phosphate <=> 3-Dehydroquinate. 2-Dehydro-3-deoxy-D-arabino-heptonate 7-phosphate <=> 3-Dehydroquinate + Orthophosphate (R03083, EC 4.2.3.4). Catalysed by 3-dehydroquinate synthase: aroB (AAZ33_17030).
3. 3-Dehydroquinate <=> 3-Dehydroshikimate. 3-Dehydroquinate <=> 3-Dehydroshikimate + H2O (R03084, EC 4.2.1.10). Catalysed by 3-dehydroquinate dehydratase II: aroQ (AAZ33_16300).
4. 3-Dehydroshikimate <=> Shikimate. Shikimate + NADP+ <=> 3-Dehydroshikimate + NADPH + H+ (R02413, EC 1.1.1.25). Catalysed by shikimate dehydrogenase: aroE (AAZ33_16695).
5. Shikimate <=> Shikimate 3-phosphate. ATP + Shikimate <=> ADP + Shikimate 3-phosphate (R02412, EC 2.7.1.71). Catalysed by shikimate kinase: aroK (AAZ33_17035).
6. Shikimate 3-phosphate <=> 5-O-(1-Carboxyvinyl)-3-phosphoshikimate. Phosphoenolpyruvate + Shikimate 3-phosphate <=> Orthophosphate + 5-O-(1-Carboxyvinyl)-3-phosphoshikimate (R03460, EC 2.5.1.19). Catalysed by 3-phosphoshikimate 1-carboxyvinyltransferase: aroA (AAZ33_11435).
7. 5-O-(1-Carboxyvinyl)-3-phosphoshikimate <=> Chorismate. 5-O-(1-Carboxyvinyl)-3-phosphoshikimate <=> Chorismate + Orthophosphate (R01714, EC 4.2.3.5). Catalysed by chorismate synthase: aroC (AAZ33_12760).

## Threonine biosynthesis, aspartate => homoserine => threonine (module M00018, complete in this genome)
1. L-Aspartate <=> 4-Phospho-L-aspartate. ATP + L-Aspartate <=> ADP + 4-Phospho-L-aspartate (R00480, EC 2.7.2.4). Catalysed by aspartate kinase: lysC (AAZ33_00945); bifunctional aspartokinase / homoserine dehydrogenase 1: thrA (AAZ33_02675); bifunctional aspartokinase / homoserine dehydrogenase 2: AAZ33_17760.
2. 4-Phospho-L-aspartate <=> L-Aspartate 4-semialdehyde. L-Aspartate 4-semialdehyde + Orthophosphate + NADP+ <=> 4-Phospho-L-aspartate + NADPH + H+ (R02291, EC 1.2.1.11). Catalysed by aspartate-semialdehyde dehydrogenase: asd (AAZ33_17440).
3. L-Aspartate 4-semialdehyde <=> L-Homoserine. L-Homoserine + NAD+ <=> L-Aspartate 4-semialdehyde + NADH + H+ (R01773, EC 1.1.1.3). Catalysed by bifunctional aspartokinase / homoserine dehydrogenase 1: thrA; bifunctional aspartokinase / homoserine dehydrogenase 2: AAZ33_17760. Alternatively: L-Homoserine + NADP+ <=> L-Aspartate 4-semialdehyde + NADPH + H+ (R01775, EC 1.1.1.3). Catalysed by bifunctional aspartokinase / homoserine dehydrogenase 1: thrA; bifunctional aspartokinase / homoserine dehydrogenase 2: AAZ33_17760.
4. L-Homoserine <=> O-Phospho-L-homoserine. ATP + L-Homoserine <=> ADP + O-Phospho-L-homoserine (R01771, EC 2.7.1.39). Catalysed by homoserine kinase: thrB (AAZ33_02680).
5. O-Phospho-L-homoserine <=> L-Threonine. O-Phospho-L-homoserine + H2O <=> L-Threonine + Orthophosphate (R01466, EC 4.2.3.1). Catalysed by threonine synthase: thrC (AAZ33_02685).

## Pantothenate biosynthesis, valine/L-aspartate => pantothenate (module M00119, complete in this genome)
1. L-Valine <=> 3-Methyl-2-oxobutanoic acid. Reaction R01214 (AAZ33_00320), as in step 5 of module M00019.
2. 3-Methyl-2-oxobutanoic acid <=> 2-Dehydropantoate. 5,10-Methylenetetrahydrofolate + 3-Methyl-2-oxobutanoic acid + H2O <=> Tetrahydrofolate + 2-Dehydropantoate (R01226, EC 2.1.2.11). Catalysed by 3-methyl-2-oxobutanoate hydroxymethyltransferase: panB (AAZ33_03255).
3. 2-Dehydropantoate <=> (R)-Pantoate. (R)-Pantoate + NADP+ <=> 2-Dehydropantoate + NADPH + H+ (R02472, EC 1.1.1.169). Catalysed by 2-dehydropantoate 2-reductase: panE (AAZ33_05195).
4. New starting compound: L-Aspartate <=> beta-Alanine. L-Aspartate <=> beta-Alanine + CO2 (R00489, EC 4.1.1.11, 4.1.1.15). Catalysed by aspartate 1-decarboxylase: panD (AAZ33_03245); glutamate decarboxylase: AAZ33_15275.
5. (R)-Pantoate + beta-Alanine <=> Pantothenate. ATP + (R)-Pantoate + beta-Alanine <=> AMP + Diphosphate + Pantothenate (R02473, EC 6.3.2.1). Catalysed by pantoate--beta-alanine ligase: panC (AAZ33_03250).

## Leucine biosynthesis, 2-oxoisovalerate => 2-oxoisocaproate (module M00432, complete in this genome)
1. 3-Methyl-2-oxobutanoic acid + Acetyl-CoA <=> alpha-Isopropylmalate. alpha-Isopropylmalate + CoA <=> Acetyl-CoA + 3-Methyl-2-oxobutanoic acid + H2O (R01213, EC 2.3.3.13). Catalysed by 2-isopropylmalate synthase: leuA (AAZ33_02945).
2. alpha-Isopropylmalate <=> (2R,3S)-3-Isopropylmalate. alpha-Isopropylmalate <=> 2-Isopropylmaleate + H2O (R03968, EC 4.2.1.33). Catalysed by 3-isopropylmalate/(R)-2-methylmalate dehydratase large subunit: leuC (AAZ33_02935), AAZ33_10085; 3-isopropylmalate/(R)-2-methylmalate dehydratase small subunit: leuD (AAZ33_02930), AAZ33_10090. Then: (2R,3S)-3-Isopropylmalate <=> 2-Isopropylmaleate + H2O (R04001, EC 4.2.1.33). Catalysed by 3-isopropylmalate/(R)-2-methylmalate dehydratase large subunit: leuC, AAZ33_10085; 3-isopropylmalate/(R)-2-methylmalate dehydratase small subunit: leuD, AAZ33_10090.
3. (2R,3S)-3-Isopropylmalate => 4-Methyl-2-oxopentanoate. (2R,3S)-3-Isopropylmalate + NAD+ <=> (2S)-2-Isopropyl-3-oxosuccinate + NADH + H+ (R04426, EC 1.1.1.85). Catalysed by 3-isopropylmalate dehydrogenase: leuB (AAZ33_02940). Then: 4-Methyl-2-oxopentanoate + CO2 <=> (2S)-2-Isopropyl-3-oxosuccinate (R01652). Non-enzymatic.

## Phenylalanine biosynthesis, chorismate => phenylpyruvate => phenylalanine (module M00024, complete in this genome)
1. Chorismate <=> Prephenate (R01715, EC 5.4.99.5). Catalysed by chorismate mutase: AAZ33_16025; chorismate mutase / prephenate dehydratase: pheA (AAZ33_15095); chorismate mutase / prephenate dehydrogenase: tyrA (AAZ33_15100).
2. Prephenate <=> Phenylpyruvate. Prephenate <=> Phenylpyruvate + H2O + CO2 (R01373, EC 4.2.1.51). Catalysed by chorismate mutase / prephenate dehydratase: pheA.
3. Phenylpyruvate <=> L-Phenylalanine. L-Phenylalanine + 2-Oxoglutarate <=> Phenylpyruvate + L-Glutamate (R00694, EC 2.6.1.1, 2.6.1.57, 2.6.1.9). Catalysed by aspartate aminotransferase: AAZ33_06390; histidinol-phosphate aminotransferase: AAZ33_02065, hisC; aromatic-amino-acid transaminase: AAZ33_16615.

## Cysteine biosynthesis, serine => cysteine (module M00021, complete in this genome)
1. L-Serine <=> O-Acetyl-L-serine. L-Serine + Acetyl-CoA <=> O-Acetyl-L-serine + CoA (R00586, EC 2.3.1.30). Catalysed by serine O-acetyltransferase: AAZ33_09980, cysE (AAZ33_17895).
2. O-Acetyl-L-serine + Hydrogen sulfide <=> L-Cysteine. O-Acetyl-L-serine + Hydrogen sulfide <=> L-Cysteine + Acetate (R00897, EC 2.5.1.47). Catalysed by cysteine synthase: cysK (AAZ33_05885).

## C10-C20 isoprenoid biosynthesis, bacteria (module M00364, complete in this genome)
1. Dimethylallyl diphosphate + Isopentenyl diphosphate <=> Geranyl diphosphate. Dimethylallyl diphosphate + Isopentenyl diphosphate <=> Diphosphate + Geranyl diphosphate (R01658, EC 2.5.1.1). Catalysed by farnesyl diphosphate synthase: ispA (AAZ33_05115).
2. Geranyl diphosphate + Isopentenyl diphosphate <=> trans,trans-Farnesyl diphosphate. Geranyl diphosphate + Isopentenyl diphosphate <=> Diphosphate + trans,trans-Farnesyl diphosphate (R02003, EC 2.5.1.10). Catalysed by farnesyl diphosphate synthase: ispA.
3. trans,trans-Farnesyl diphosphate + Isopentenyl diphosphate <=> Geranylgeranyl diphosphate. Reaction R02061. No gene is listed for this step.

## Menaquinone biosynthesis, chorismate (+ polyprenyl-PP) => menaquinol (module M00116, partly present)
1. Chorismate <=> Isochorismate (R01717, EC 5.4.4.2). Catalysed by menaquinone-specific isochorismate synthase: menF (AAZ33_12315).
